Pathway: DNA replication - Alteromonas sp. D210916BOD_24
KEGG pathway altd03030
Organism: Alteromonas sp. D210916BOD_24 (Prokaryotes > Bacteria > other Gammaproteobacteria > Alteromonas)
Projected from a reference pathway through KEGG orthologs, so not all of it need apply to this organism.
Only part of this genome's gene assignments is listed here.
Class: Genetic Information Processing > Replication and repair

Genes:
ligA (D210916_14020): DNA ligase (NAD+) [K01972; EC 6.5.1.2]
dnaB (D210916_29540): replicative DNA helicase [K02314; EC 5.6.2.3]
dnaG (D210916_03480): DNA primase [K02316; EC 2.7.7.101]
polA (D210916_32860): DNA polymerase I [K02335; EC 2.7.7.7]
dnaE (D210916_23600): DNA polymerase III subunit alpha [K02337; EC 2.7.7.7]
dnaN (D210916_32740): DNA polymerase III subunit beta [K02338; EC 2.7.7.7]
D210916_27010: 3'-5' exonuclease [K02342; EC 2.7.7.7]
ssb (D210916_34790): single-strand DNA-binding protein [K03111]
rnhA (D210916_17700): ribonuclease HI [K03469; EC 3.1.26.4]
rnhB (D210916_23610): ribonuclease HII [K03470; EC 3.1.26.4]
